One subsystem of Lreu_ra_me (Lactobacillus_reuteri_MM41A_GEM), a genome-scale metabolic model of Limosilactobacillus reuteri: 4 reactions and 4 genes.

1. isopentenyl-diphosphate Delta-isomerase;isopentenyl-diphosphate delta-isomerase;isopentenyl diphosphate isomerase;isopentenyl pyrophosphate isomerase;IPP isomerase
   isopentenyl diphosphate <=> dimethylallyl diphosphate  (unknownCompartment1)
   Genes: MBLCLPDI_00999

2. acetyl-CoA C-acetyltransferase;acetoacetyl-CoA thiolase;acetyl-CoA acetyltransferase;acetoacetyl-CoA beta-ketothiolase
   2 acetyl-CoA <=> acetoacetyl-CoA + CoA  (unknownCompartment1)
   Genes: MBLCLPDI_00057 or MBLCLPDI_00223

3. hydroxymethylglutaryl CoA synthase;hydroxymethylglutaryl-CoA synthase;hydroxymethyl glutaryl-CoA synthase
   acetoacetyl-CoA + acetyl-CoA + H2O <=> (S)-3-hydroxy-3-methylglutaryl-CoA + CoA + H+  (unknownCompartment1)
   Genes: MBLCLPDI_00761

4. 3-hydroxy-3-methylglutaryl-CoA reductase;3-hydroxy-3-methylglutaryl coenzyme A reductase;3-hydroxy-3-methylglutaryl-coenzyme A reductase;hydroxymethylglutaryl-CoA reductase;3-hydroxy-3methylglutary-CoA reductase
   CoA + (R)-mevalonate + 2 NADP+ <=> (S)-3-hydroxy-3-methylglutaryl-CoA + 2 NADPH + 2 H+  (unknownCompartment1)
   Genes: MBLCLPDI_00223

Subsystem: mevalonate pathway II (archaea)